1750.7 (emmamglass/ProbioticsAndWomensHealth): Benzoate degradation
Organism: Arachnia propionica
4 reactions and 10 genes.
The model file names no subsystems; reactions are grouped by the subsystem or pathway that their identifiers have in BiGG, VMH, KEGG or MetaCyc, so a group may be only a fragment of its pathway.
Identifiers like bur:Bcep18194_B1183 are KEGG genes, often of other species, which seem to stand in for this genome's matching genes.

1. 2-Hydroxymuconate-Semialdehyde Formylhydrolase, EC 3.7.1.9
   2-Hydroxymuconic semialdehyde + H2O → Formate + H+ + Oxopent-4-enoate  (cytosol)
   Genes: bur:Bcep18194_B1183

2. 2-Hydroxy-4-oxobutane-1,2,4-tricarboxylate 2,3-hydro-lyase, EC 4.2.1.83
   4-Carboxy-4-hydroxy-2-oxoadipate ⇌ 4-Oxalomesaconate + H2O  (cytosol)
   Genes: sod:Sant_P0184 or tbc:A0O31_00078 or pse:NH8B_3548

3. 4-Carboxymuconolactone carboxy-lyase, EC 4.1.1.44
   4-Carboxymuconolactone + H+ → 3-oxoadipate-enol-lactone + CO2  (cytosol)
   Genes: ppc:HMPREF9154_0079 or aui:APT62_03570 or fad:CDH04_06500

4. 4-Carboxymethylbut-3-en-4-olide enol-lactonohydrolase, EC 3.1.1.24
   3-oxoadipate-enol-lactone + H2O ⇌ 3-Oxoadipate + H+  (cytosol)
   Genes: gqu:AWC35_05910 or ppc:HMPREF9154_1191 or psyr:N018_06380

Genes: bur:Bcep18194_B1183, sod:Sant_P0184, tbc:A0O31_00078, pse:NH8B_3548, ppc:HMPREF9154_0079, aui:APT62_03570, fad:CDH04_06500, gqu:AWC35_05910, ppc:HMPREF9154_1191, psyr:N018_06380